One subsystem of Bacteroides vulgatus ATCC 8482 (cgj-tang/MAMBO_MCMC_run), a genome-scale metabolic model of Phocaeicola vulgatus ATCC 8482: 3 reactions and 2 genes.
The model file names no subsystems; reactions are grouped by the subsystem or pathway that their identifiers have in BiGG, VMH, KEGG or MetaCyc, so a group may be only a fragment of its pathway.

- 1D-myo-inositol 1-phosphate(2-) ⇌ D-Glucose 6-phosphate in the cytosol. Myo-inositol-1-phosphate isomerase (EC 5.5.1.4), encoded by 435590.12.peg.2777 [g445].
- Water + 1D-myo-inositol 3-phosphate(2-) → myo-inositol + hydrogenphosphate in the cytosol. myo-inositol 3-phosphatase (EC 3.1.3.25), encoded by 435590.12.peg.3538 [g446].
- Water + 1D-myo-inositol 4-phosphate(2-) → myo-inositol + hydrogenphosphate in the cytosol. myo-inositol 4-phosphatase (EC 3.1.3.25), encoded by 435590.12.peg.3538 [g446].

Subsystem: Inositol phosphate metabolism